Cardiolipin Biosynthesis CL(18:4(6Z,9Z,12Z,15Z)/18:2(9Z,12Z)/20:3(11Z,14Z,17Z)/18:4(6Z,9Z,12Z,15Z)) (SMP0660528)

Organism: Rattus norvegicus
Category: Metabolite Pathway / Metabolic

Summary:
Cardiolipin (CL) is an important component of the inner mitochondrial membrane where it constitutes about 20% of the total lipid composition. It is essential for the optimal function of numerous enzymes that are involved in mitochondrial energy metabolism (Wikipedia). Cardiolipin biosynthesis occurs mainly in the mitochondria, but there also exists an alternative synthesis route for CDP-diacylglycerol that takes place in the endoplasmic reticulum. This second route may supplement this pathway. All membrane-localized enzymes are coloured dark green in the image. First, dihydroxyacetone phosphate (or glycerone phosphate) from glycolysis is used by the cytosolic enzyme glycerol-3-phosphate dehydrogenase [NAD(+)] to synthesize sn-glycerol 3-phosphate. Second, the mitochondrial outer membrane enzyme glycerol-3-phosphate acyltransferase esterifies an acyl-group to the sn-1 position of sn-glycerol 3-phosphate to form 1-acyl-sn-glycerol 3-phosphate (lysophosphatidic acid or LPA). Third, the enzyme 1-acyl-sn-glycerol-3-phosphate acyltransferase converts LPA into phosphatidic acid (PA or 1,2-diacyl-sn-glycerol 3-phosphate) by esterifying an acyl-group to the sn-2 position of the glycerol backbone. PA is then transferred to the inner mitochondrial membrane to continue cardiolipin synthesis. Fourth, magnesium-dependent phosphatidate cytidylyltransferase catalyzes the conversion of PA into CDP-diacylglycerol. Fifth, CDP-diacylglycerol--glycerol-3-phosphate 3-phosphatidyltransferase synthesizes phosphatidylglycerophosphate (PGP). Sixth, phosphatidylglycerophosphatase and protein-tyrosine phosphatase dephosphorylates PGP to form phosphatidylglycerol (PG). Last, cardiolipin synthase catalyzes the synthesis of cardiolipin by transferring a phosphatidyl group from a second CDP-diacylglycerol to PG. It requires a divalent metal cation cofactor.

References:
PMID 15057822, PMID 22673903, PMID 15489334, PMID 15632090